AGORA2 Helicobacter pylori CPY1962: Heme synthesis
Organism: Helicobacter pylori CPY1962
8 reactions and 8 genes.
Reactions are grouped by the subsystem they have in other AGORA2 strains.

1. Ferrochelatase, Cytosol (FCLTc)
   Fe2+ + Protoporphyrin → 2 H+ + Protoheme  (cytoplasm)
   Genes: AYS26_RS03690

2. glutamate-1-semialdehyde aminotransferase (G1SAT), EC 5.4.3.8
   L-Glutamate 1-semialdehyde ⇌ 5-Amino-4-oxopentanoate  (cytoplasm)
   Genes: AYS26_RS02545

3. Porphobilinogen Synthase (PPBNGS), EC 4.2.1.24
   2 5-Amino-4-oxopentanoate → 2 H2O + H+ + Porphobilinogen  (cytoplasm)
   Genes: AYS26_RS01830

4. Hydroxymethylbilane Synthase (HMBS), EC 2.5.1.61, 4.3.1.8
   H2O + 4 Porphobilinogen → Hydroxymethylbilane + 4 Ammonium  (cytoplasm)
   Genes: AYS26_RS02195

5. Uroporphyrinogen-Iii Synthase (UPP3S), EC 4.2.1.75
   Hydroxymethylbilane → H2O + Uroporphyrinogen III  (cytoplasm)
   Genes: AYS26_RS06930 or WP_001207018.1

6. Uroporphyrinogen Decarboxylase (Uroporphyrinogen Iii) (UPPDC1), EC 4.1.1.37
   4 H+ + Uroporphyrinogen III → 4 CO2 + Coproporphyrinogen III  (cytoplasm)
   Genes: AYS26_RS04580

7. Coproporphyrinogen Oxidase (O2 Required) (CPPPGO), EC 1.3.3.3
   Coproporphyrinogen III + 2 H+ + O2 → 2 CO2 + 2 H2O + Protoporphyrinogen IX  (cytoplasm)
   Genes: AYS26_RS06940

8. uroporphyrinogen decarboxylase (uroporphyrinogen I) (UPPDC2b), EC 4.1.1.37
   UroporphyrinogenI + 4 H+ → 4 CO2 + Coproporphyrinogen I  (cytoplasm)
   Genes: AYS26_RS04580

Genes: AYS26_RS06940, AYS26_RS03690, AYS26_RS02545, AYS26_RS02195, AYS26_RS01830, AYS26_RS06930, WP_001207018.1, AYS26_RS04580